One subsystem of AGORA2 Staphylococcus aureus subsp aureus LGA251, a genome-scale metabolic model of Staphylococcus aureus subsp aureus LGA251, version 2.01: 4 reactions and 3 genes.

reaction | equation | compartment | EC | gene rule | PMID
Aminobutyraldehyde Dehydrogenase | 4-Aminobutanal + Water + Nicotinamide adenine dinucleotide => 4-Aminobutanoate + 2 proton + Nicotinamide adenine dinucleotide - reduced | cytosol | 1.2.1.-, 1.2.1.19, 1.2.1.3 | SARLGA251_RS09940 or SARLGA251_RS10610 | -
4-Aminobutyraldehyde:nad[c]+ oxidoreductase | 4-Aminobutanal + Water + Nicotinamide adenine dinucleotide phosphate <=> 4-Aminobutanoate + 2 proton + Nicotinamide adenine dinucleotide phosphate - reduced | cytosol | 1.2.1.3 | SARLGA251_RS10610 or SARLGA251_RS09940 | -
Aspartate 1-Decarboxylase | L-aspartate + proton => beta-alanine + Carbon dioxide | cytosol | 4.1.1.11, 4.1.1.15 | 985006.4.2391.peg | -
Beta-Aminopropion Aldehyde:NAD+ Oxidoreductase | beta-Aminopropion aldehyde + Water + Nicotinamide adenine dinucleotide => beta-alanine + 2 proton + Nicotinamide adenine dinucleotide - reduced | cytosol | - | SARLGA251_RS09940 or SARLGA251_RS10610 | -

Genes: SARLGA251_RS09940, SARLGA251_RS10610, 985006.4.2391.peg

Subsystem: Beta-alanine metabolism